Ascorbate and aldarate metabolism - Azoarcus sp. DN11
KEGG pathway azd00053
Organism: Azoarcus sp. DN11 (Prokaryotes > Bacteria > Betaproteobacteria > Azoarcus)
Genes are placed on KEGG's reference pathway by orthology. The organism may not use every step.
Class: Metabolism > Carbohydrate metabolism

UDP-GlcA/GalA biosynthesis, UDP-Glc => UDP-GlcA => UDP-GalA (module M00999, complete in this genome):
1. UDP-glucose => UDP-glucuronate. UDP-glucose + H2O + 2 NAD+ <=> UDP-glucuronate + 2 NADH + 2 H+ (R00286, EC 1.1.1.22). Catalysed by UDPglucose 6-dehydrogenase: CDA09_17535.
2. UDP-glucuronate <=> UDP-D-galacturonate (R01385, EC 5.1.3.6). Catalysed by UDP-glucuronate 4-epimerase: CDA09_18465.

Further reactions:
* D-Glucuronolactone <=> D-Glucarate. D-Glucuronolactone + NAD+ + 2 H2O <=> D-Glucarate + NADH + H+ (R02957, EC 1.2.1.3). Catalysed by aldehyde dehydrogenase (NAD+): CDA09_09115, CDA09_06605.
* 2,5-Dioxopentanoate <=> 2-Oxoglutarate. 2,5-Dioxopentanoate + NADP+ + H2O <=> 2-Oxoglutarate + NADPH + H+ (R00264, EC 1.2.1.3). Catalysed by aldehyde dehydrogenase (NAD+): CDA09_09115, CDA09_06605.

Modules complete in this genome:
* UDP-GlcA/GalA biosynthesis, UDP-Glc => UDP-GlcA => UDP-GalA (M00999)
